# Cysteine and methionine metabolism - Tolypothrix sp. PCC 7601
KEGG pathway toi00270
Organism: Tolypothrix sp. PCC 7601 (Prokaryotes > Bacteria > Cyanobacteriota > Tolypothrix)
The steps and any description are KEGG's general ones. This genome's genes are matched to them by orthology.
Only part of this genome's gene assignments is listed here.
Class: Metabolism > Amino acid metabolism

## Cysteine biosynthesis, serine => cysteine (module M00021, complete in this genome)
(1) L-Serine <=> O-Acetyl-L-serine. L-Serine + Acetyl-CoA <=> O-Acetyl-L-serine + CoA (R00586, EC 2.3.1.30). Catalysed by serine O-acetyltransferase: cysE (HG267_20425), cysE (HG267_28570), cysE (HG267_30895).
(2) O-Acetyl-L-serine + Hydrogen sulfide => L-Cysteine. O-Acetyl-L-serine + Hydrogen sulfide <=> L-Cysteine + Acetate (R00897, EC 2.5.1.47). Catalysed by cysteine synthase: HG267_02070, cysK (HG267_21065), cysK (HG267_30885), cysK (HG267_31785).

## Methionine salvage pathway (module M00034, partly present)
(1) L-Methionine => S-Adenosyl-L-methionine. Orthophosphate + Diphosphate + S-Adenosyl-L-methionine <=> ATP + L-Methionine + H2O (R00177, EC 2.5.1.6). Catalysed by S-adenosylmethionine synthetase: HG267_17290.
(2) S-Adenosyl-L-methionine => S-Adenosylmethioninamine. S-Adenosyl-L-methionine + H+ <=> S-Adenosylmethioninamine + CO2 (R00178, EC 4.1.1.50). Catalysed by S-adenosylmethionine decarboxylase: HG267_15940.
(3) S-Adenosylmethioninamine => 5'-Methylthioadenosine. S-Adenosylmethioninamine + Putrescine <=> 5'-Methylthioadenosine + Spermidine (R01920, EC 2.5.1.16). Catalysed by spermidine synthase: HG267_15955.
(4) 5'-Methylthioadenosine => 5-Methylthio-D-ribose. Reaction R01401.
(5) 5-Methylthio-D-ribose => S-Methyl-5-thio-D-ribose 1-phosphate. Reaction R04143.
* Alternative to steps 4-5: 5'-Methylthioadenosine => S-Methyl-5-thio-D-ribose 1-phosphate. 5'-Methylthioadenosine + Orthophosphate <=> Adenine + S-Methyl-5-thio-D-ribose 1-phosphate (R01402, EC 2.4.2.28). Catalysed by 5'-methylthioadenosine phosphorylase: HG267_13765; purine-nucleoside/S-methyl-5'-thioadenosine phosphorylase / adenosine deaminase: pgeF (HG267_20000).
(6) S-Methyl-5-thio-D-ribose 1-phosphate <=> S-Methyl-5-thio-D-ribulose 1-phosphate (R04420, EC 5.3.1.23). Catalysed by methylthioribose-1-phosphate isomerase: mtnA (HG267_17320).
(7) S-Methyl-5-thio-D-ribulose 1-phosphate => 2,3-Diketo-5-methylthiopentyl-1-phosphate. S-Methyl-5-thio-D-ribulose 1-phosphate <=> 2,3-Diketo-5-methylthiopentyl-1-phosphate + H2O (R07392, EC 4.2.1.109). Catalysed by methylthioribulose-1-phosphate dehydratase: mtnB (HG267_05465).
(8) 2,3-Diketo-5-methylthiopentyl-1-phosphate => 2-Hydroxy-3-keto-5-methylthiopentenyl-1-phosphate. Reaction R07393.
(9) 2-Hydroxy-3-keto-5-methylthiopentenyl-1-phosphate => 1,2-Dihydroxy-5-(methylthio)pent-1-en-3-one. 2-Hydroxy-3-keto-5-methylthiopentenyl-1-phosphate + H2O <=> 1,2-Dihydroxy-5-(methylthio)pent-1-en-3-one + Orthophosphate (R07394, EC 3.1.3.87). Catalysed by 2-hydroxy-3-keto-5-methylthiopentenyl-1-phosphate phosphatase: HG267_05470.
(10) 1,2-Dihydroxy-5-(methylthio)pent-1-en-3-one => 4-Methylthio-2-oxobutanoic acid. 1,2-Dihydroxy-5-(methylthio)pent-1-en-3-one + Oxygen <=> 4-Methylthio-2-oxobutanoic acid + Formate (R07364, EC 1.13.11.54). Catalysed by 1,2-dihydroxy-3-keto-5-methylthiopentene dioxygenase: HG267_05475, HG267_07250.
(11) 4-Methylthio-2-oxobutanoic acid => L-Methionine. Reaction R07396 or R12507.

## Methionine biosynthesis, aspartate => homoserine => methionine (module M00017, partly present)
(1) L-Aspartate => 4-Phospho-L-aspartate. ATP + L-Aspartate <=> ADP + 4-Phospho-L-aspartate (R00480, EC 2.7.2.4). Catalysed by aspartate kinase: HG267_07890.
(2) 4-Phospho-L-aspartate => L-Aspartate 4-semialdehyde. L-Aspartate 4-semialdehyde + Orthophosphate + NADP+ <=> 4-Phospho-L-aspartate + NADPH + H+ (R02291, EC 1.2.1.11). Catalysed by aspartate-semialdehyde dehydrogenase: HG267_27520.
(3) L-Aspartate 4-semialdehyde <=> L-Homoserine. L-Homoserine + NAD+ <=> L-Aspartate 4-semialdehyde + NADH + H+ (R01773, EC 1.1.1.3). Catalysed by homoserine dehydrogenase: HG267_17310. Alternatively: L-Homoserine + NADP+ <=> L-Aspartate 4-semialdehyde + NADPH + H+ (R01775, EC 1.1.1.3). Catalysed by homoserine dehydrogenase: HG267_17310.
(4) L-Homoserine <=> O-Succinyl-L-homoserine. Succinyl-CoA + L-Homoserine <=> CoA + O-Succinyl-L-homoserine (R01777, EC 2.3.1.46). Catalysed by homoserine O-acetyltransferase/O-succinyltransferase: metX (HG267_26535).
(5) O-Succinyl-L-homoserine => L-Cystathionine. Reaction R03260.
(6) From the product of step 3: L-Homoserine => O-Phospho-L-homoserine. ATP + L-Homoserine <=> ADP + O-Phospho-L-homoserine (R01771, EC 2.7.1.39). Catalysed by homoserine kinase: HG267_35265.
(7) O-Phospho-L-homoserine => L-Cystathionine. Reaction R13363.
(8) L-Cystathionine => L-Homocysteine. Reaction R01286.
(9) L-Homocysteine => L-Methionine. 5-Methyltetrahydrofolate + L-Homocysteine <=> Tetrahydrofolate + L-Methionine (R00946, EC 2.1.1.13). Catalysed by 5-methyltetrahydrofolate--homocysteine methyltransferase: metH (HG267_18870).

## Methionine degradation (module M00035, partly present)
(1) L-Methionine => S-Adenosyl-L-methionine. Reaction R00177 (HG267_17290), as in step 1 of module M00034.
(2) S-Adenosyl-L-methionine => S-Adenosyl-L-homocysteine. S-Adenosyl-L-methionine + DNA cytosine <=> S-Adenosyl-L-homocysteine + 5-Methylcytosine in DNA (R04858, EC 2.1.1.37). Catalysed by DNA (cytosine-5)-methyltransferase 1: HG267_03965, HG267_14525, HG267_15310, HG267_27505, HG267_31965.
(3) S-Adenosyl-L-homocysteine => L-Homocysteine. S-Adenosyl-L-homocysteine + H2O <=> Adenosine + L-Homocysteine (R00192, EC 3.13.2.1). Catalysed by adenosylhomocysteinase: HG267_36415.
(4) L-Serine + L-Homocysteine => L-Cystathionine. Reaction R01290.

## Further reactions
* Methanethiol => L-Methionine. O-Acetyl-L-homoserine + Methanethiol <=> L-Methionine + Acetate (R00651, EC 2.5.1.49). Catalysed by O-acetylhomoserine (thiol)-lyase: HG267_26530.
* 4-Methylthio-2-oxobutanoic acid => L-Methionine. L-Methionine + H2O + Oxygen <=> 4-Methylthio-2-oxobutanoic acid + Ammonia + Hydrogen peroxide (R00648, EC 1.4.3.2). Catalysed by L-amino-acid oxidase: HG267_34760.
* 1,2-Dihydroxy-5-(methylthio)pent-1-en-3-one => 3-(Methylthio)propanoate. 1,2-Dihydroxy-5-(methylthio)pent-1-en-3-one + Oxygen <=> 3-(Methylthio)propanoate + Formate + CO (R07363, EC 1.13.11.53). Catalysed by 1,2-dihydroxy-3-keto-5-methylthiopentene dioxygenase: HG267_05475, HG267_07250.
* L-Aspartate 4-semialdehyde => L-Homocysteine. Hydrogen sulfide + L-Aspartate 4-semialdehyde + 2 Reduced ferredoxin + 2 H+ <=> L-Homocysteine + H2O + 2 Oxidized ferredoxin (R12505, EC 2.8.1.16). Catalysed by L-aspartate semialdehyde sulfurtransferase: HG267_30180.
* L-Homoserine => O-Acetyl-L-homoserine. Acetyl-CoA + L-Homoserine <=> CoA + O-Acetyl-L-homoserine (R01776, EC 2.3.1.31). Catalysed by homoserine O-acetyltransferase/O-succinyltransferase: metX.
* O-Acetyl-L-homoserine => L-Homocysteine. O-Acetyl-L-homoserine + Hydrogen sulfide <=> L-Homocysteine + Acetate (R01287, EC 2.5.1.49). Catalysed by O-acetylhomoserine (thiol)-lyase: HG267_26530.
* O-Acetyl-L-homoserine => L-Homocysteine. O-Acetyl-L-homoserine + Thiosulfate + Thioredoxin + H+ <=> L-Homocysteine + Sulfite + Thioredoxin disulfide + Acetate (R02026). Catalysed by O-acetylhomoserine (thiol)-lyase: HG267_26530.
* 3-Sulfino-L-alanine => 3-Sulfinylpyruvate. 3-Sulfino-L-alanine + 2-Oxoglutarate <=> 3-Sulfinylpyruvate + L-Glutamate (R02619, EC 2.6.1.1). Catalysed by aspartate aminotransferase: HG267_00525.
* Mercaptopyruvate => Pyruvate. Mercaptopyruvate + Thioredoxin <=> Hydrogen sulfide + Pyruvate + Thioredoxin disulfide (R03105, EC 2.8.1.2). Catalysed by thiosulfate/3-mercaptopyruvate sulfurtransferase: HG267_22615, HG267_27965, HG267_29720.
* L-Cysteine <=> Mercaptopyruvate. L-Cysteine + 2-Oxoglutarate <=> Mercaptopyruvate + Glutamate (R00896, EC 2.6.1.1). Catalysed by aspartate aminotransferase: HG267_00525.
* L-Cysteate <=> 3-Sulfopyruvate. L-Cysteate + 2-Oxoglutarate <=> 3-Sulfopyruvate + L-Glutamate (R02433, EC 2.6.1.1). Catalysed by aspartate aminotransferase: HG267_00525.
* O-Phospho-L-serine <=> 3-Phosphonooxypyruvate. O-Phospho-L-serine + 2-Oxoglutarate <=> 3-Phosphonooxypyruvate + L-Glutamate (R04173, EC 2.6.1.52). Catalysed by phosphoserine aminotransferase: HG267_21195.
* 3-Phosphonooxypyruvate <=> 3-Phospho-D-glycerate. 3-Phospho-D-glycerate + NAD+ <=> 3-Phosphonooxypyruvate + NADH + H+ (R01513, EC 1.1.1.95). Catalysed by D-3-phosphoglycerate dehydrogenase / 2-oxoglutarate reductase: HG267_07310.
* O-Phospho-L-serine => L-Cysteine. O-Phospho-L-serine + Hydrogen sulfide <=> L-Cysteine + Orthophosphate (R07274, EC 2.5.1.47). Catalysed by cysteine synthase: HG267_02070, cysK.
* (2R)-3-Sulfolactate <=> 3-Sulfopyruvate. (2R)-3-Sulfolactate + NAD+ <=> 3-Sulfopyruvate + NADH + H+ (R07136, EC 1.1.1.37). Catalysed by malate dehydrogenase: mdh (HG267_20495).

## Modules complete in this genome
* Cysteine biosynthesis, serine => cysteine (M00021)
